One subsystem of 2702.169 (emmamglass/Gardnerella_Pangenome), a genome-scale metabolic model of Gardnerella vaginalis: 3 reactions and 3 genes.
The model file names no subsystems; reactions are grouped by the subsystem or pathway that their identifiers have in BiGG, VMH, KEGG or MetaCyc, so a group may be only a fragment of its pathway.
Identifiers like sff:FOB90_08355 are KEGG genes, often of other species, which seem to stand in for this genome's matching genes.

- Serotonin + Acetyl-CoA => N-Acetylserotonin + CoA + H+ in the cytosol. Acetyl-CoA:aralkylamine N-acetyltransferase (EC 2.3.1.87), encoded by sff:FOB90_08355.
- O2 + L-Tryptophan => Indole-3-acetamide + H2O + CO2 in the cytosol. L-Tryptophan:oxygen 2-oxidoreductase(decarboxylating) (EC 1.13.12.3), no gene assigned.
- Indole-3-acetamide + H2O => Indoleacetate + NH3 in the cytosol. Indole Acetamide Hydrolase (EC 3.5.1.4), encoded by vei:Veis_0353 or lagg:B0E33_10030.

Subsystem: Tryptophan metabolism